Organism: Aeromonas media WS
Category: Metabolite Pathway / Metabolic
Propagated by homology from SMP0631271

## Summary
Phospholipids are membrane components in E. coli. The major phospholipids of E. coli are phosphatidylethanolamine, phosphatidylglycerol, and cardiolipin. All phospholipids contain sn-glycerol-3-phosphate esterified with fatty acids at the sn-1 and sn-2 positions. The reaction starts from a glycerone phosphate (dihydroxyacetone phosphate) produced in glycolysis. The glycerone phosphate is transformed into an sn-glycerol 3-phosphate (glycerol 3 phosphate) by NADPH-driven glycerol-3-phosphate dehydrogenase. sn-Glycerol 3-phosphate is transformed to a 1-acyl-sn-glycerol 3-phosphate (lysophosphatidic acid). This can be achieved by an sn-glycerol-3-phosphate acyltransferase that interacts either with a long-chain acyl-CoA or with an acyl-[acp]. The 1-acyl-sn-glycerol 3-phosphate is transformed into a 1,2-diacyl-sn-glycerol 3-phosphate (phosphatidic acid) through a 1-acylglycerol-3-phosphate O-acyltransferase. This compound is then converted into a CPD-diacylglycerol through a CTP phosphatidate cytididyltransferase. CPD-diacylglycerol can be transformed either into an L-1-phosphatidylserine or an L-1-phosphatidylglycerol-phosphate through a phosphatidylserine synthase or a phosphatidylglycerophosphate synthase, respectively. The L-1-phosphatidylserine transforms into L-1-phosphatidylethanolamine through a phosphatidylserine decarboxylase. On the other hand, L-1-phosphatidylglycerol-phosphate gets transformed into an L-1-phosphatidyl-glycerol through a phosphatidylglycerophosphatase. These 2 products combine to produce a cardiolipin and an ethanolamine. The L-1 phosphatidyl-glycerol can also interact with cardiolipin synthase resulting in a glycerol and a cardiolipin.

Pathway: Cardiolipin Biosynthesis CL(10:0(3-OH)/18:1(9Z)/10:0(3-OH)/18:1(9Z)) (SMP0673035)